Organism: Saccharomyces cerevisiae S288C
Source: YMDB

## Proteins
Diacylglycerol O-acyltransferase 1 (DGA1, YOR245C, Q08650); Probable 1-acyl-sn-glycerol-3-phosphate acyltransferase (SLC1, YDL052C, P33333); Glycerol-3-phosphate O-acyltransferase 1 (GPT1, YBL011W, P32784); Glycerol-3-phosphate O-acyltransferase 2 (GPT2, YKR067W, P36148); Lysophospholipid acyltransferase (ALE1, YOR175C, Q08548); CTP-dependent diacylglycerol kinase 1 (DGK1, YOR311C, Q12382); Sterol esterase TGL1 (TGL1, YKL140W, P34163); Lipase 2 (TGL2, YDR058C, P54857); Lipase 3 (TGL3, YMR313C, P40308); Lipase 5 (TGL5, YOR081C, Q12043); Lipase 4 (TGL4, YKR089C, P36165); Monoglyceride lipase (YJU3, YKL094W, P28321); Phosphatidic acid phosphohydrolase 1 (PAH1, YMR165C, P32567); Lysophosphatidic acid:oleoyl-CoA acyltransferase 1 (LOA1, YPR139C, Q06508)

## Metabolites
Coenzyme A; CDP; Palmitic acid; Glycerol 3-phosphate; Cytidine triphosphate; Glycerol; cerotic acid; hydron; water; phosphate; PA(16:0/16:1(9Z)); DG(10:0/20:0/0:0); LPA(10:0/0:0); MG(18:0/0:0/0:0); PA(10:0/20:0); TG(10:0/18:0/20:0)

## Reactions of these enzymes among the pathway's metabolites
1. DG(10:0/20:0/0:0) + Cytidine triphosphate => PA(10:0/20:0) + Hydrogen Ion + CDP; enzyme: CTP-dependent diacylglycerol kinase 1 (DGK1)
2. PA(10:0/20:0) + Water => DG(10:0/20:0/0:0) + Phosphate; enzyme: Phosphatidic acid phosphohydrolase 1 (PAH1)
3. DG(10:0/20:0/0:0) + water => hydron + Palmitic acid + MG(18:0/0:0/0:0); enzyme: Lipase 3 (TGL3)
4. MG(18:0/0:0/0:0) + water => Palmitic acid + hydron + Glycerol; enzyme: Monoglyceride lipase (YJU3)

Pathway: Triacylglycerol metabolism TG(10:0/18:0/20:0) (PW007750)